One subsystem of AGORA2 Helicobacter pylori GAM119Bi, a genome-scale metabolic model of Helicobacter pylori GAM119Bi, version 2.01: 10 reactions and 1 gene.
Reactions are grouped by the subsystem they have in other AGORA2 strains.

1. Cobinamide adenyltransferase, EC 2.5.1.17
   ATP + Cobinamide + H+ <=> Adenosyl cobinamide + triphosphate(5-)  (cytoplasm)

2. Adenosyl cobinamide kinase, EC 2.7.1.156
   Adenosyl cobinamide + ATP => Adenosyl cobinamide phosphate + ADP + H+  (cytoplasm)

3. Adenosyl cobinamide phosphate guanyltransferase, EC 2.7.1.156
   Adenosyl cobinamide phosphate + GTP + H+ => Adenosine-GDP-cobinamide + Diphosphate  (cytoplasm)

4. Adenosylcobalamin 5-phosphate synthase, EC 3.1.3.73
   Adenosine-GDP-cobinamide + N1-(alpha-D-ribosyl)-5,6-dimethylbenzimidazole => Adenosylcobalamin + GMP + H+  (cytoplasm)

5. Oxygen Independent coproporphyrinogen-III oxidase, EC 1.3.99.22
   2 S-Adenosyl-L-methionine + Coproporphyrinogen III => 2 CO2 + 2 5-Deoxyadenosine + 2 L-methionine + Protoporphyrinogen IX  (cytoplasm)
   Genes: HMPREF1400_RS04840

6. protoporphyrinogen oxidase (anaerobic), EC 1.3.3.4
   3 Fumarate + Protoporphyrinogen IX => Protoporphyrin + 3 Succinate  (cytoplasm)

7. alpha-ribazole 5-phosphate phosphatase, EC 3.1.3.-
   N1-(5-Phospho-alpha-D-ribosyl)-5,6-dimethylbenzimidazole + H2O => phosphate + N1-(alpha-D-ribosyl)-5,6-dimethylbenzimidazole  (cytoplasm)

8. uroporphyrinogen methyltransferase, EC 2.1.1.107
   2 S-Adenosyl-L-methionine + Uroporphyrinogen III => 2 S-Adenosyl-L-homocysteine + dihydrosirohydrochlorin + H+  (cytoplasm)

9. sirohydrochlorin dehydrogenase (NAD), EC 1.3.1.76, 2.1.1.107
   dihydrosirohydrochlorin + NAD+ => H+ + NADH + sirohydrochlorin  (cytoplasm)

10. sirohydrochlorin ferrochelatase, EC 2.1.1.107, 1.3.1.76, 4.99.1.4
   Fe2+ + sirohydrochlorin => 3 H+ + Siroheme  (cytoplasm)

Subsystem: Vitamin B12 metabolism